One subsystem of KBase model GCF_001902315.1, a genome-scale metabolic model of Staphylococcus succinus: 11 reactions and 13 genes.
The model file names no subsystems; reactions are grouped by the subsystem or pathway that their identifiers have in BiGG, VMH, KEGG or MetaCyc, so a group may be only a fragment of its pathway.

- CoA + apo-ACP <=> Adenosine 3-5-bisphosphate + ACP in the cytosol. CoA:apo-[acyl-carrier-protein] pantetheinephosphotransferase (EC 2.7.8.-, 2.7.8.7), encoded by BK815_RS00405.
- ATP + PAN <=> ADP + H+ + 4-phosphopantothenate in the cytosol. ATP:pantothenate 4'-phosphotransferase (EC 2.7.1.33), encoded by BK815_RS00155 or BK815_RS10855.
- CTP + L-Cysteine + 4-phosphopantothenate => PPi + CMP + 2 H+ + (R)-4'-Phosphopantothenoyl-L-cysteine in the cytosol. (R)-4'-Phosphopantothenate:L-cysteine ligase (EC 6.3.2.5), encoded by BK815_RS04805.
- H+ + (R)-4'-Phosphopantothenoyl-L-cysteine => CO2 + Phosphopantetheine in the cytosol. N-[(R)-4'-Phosphopantothenoyl]-L-cysteine carboxy-lyase (EC 4.1.1.36), encoded by BK815_RS04805.
- ATP + Phosphopantetheine <=> PPi + Dephospho-CoA in the cytosol. ATP:pantetheine-4'-phosphate adenylyltransferase (EC 2.7.7.3), encoded by BK815_RS05160.
- ATP + Dephospho-CoA => ADP + CoA + H+ in the cytosol. ATP:dephospho-CoA 3'-phosphotransferase (EC 2.7.1.24), encoded by BK815_RS01930.
- ATP + L-Cysteine + 4-phosphopantothenate => PPi + AMP + 2 H+ + (R)-4'-Phosphopantothenoyl-L-cysteine in the cytosol. (R)-4'-Phosphopantothenate:L-cysteine ligase (EC 6.3.2.5, 6.3.2.51), encoded by BK815_RS04805.
- NADP + Pantoate <=> NADPH + H+ + 2-Dehydropantoate in the cytosol. (R)-Pantoate:NADP+ 2-oxidoreductase (EC 1.1.1.169), encoded by BK815_RS00505 or (BK815_RS10880 and BK815_RS10520 and BK815_RS10420).
- H2O + 3-Methyl-2-oxobutanoate + 5-10-Methylenetetrahydrofolate <=> Tetrahydrofolate + 2-Dehydropantoate in the cytosol. 5,10-Methylenetetrahydrofolate:3-methyl-2-oxobutanoate hydroxymethyltransferase (EC 2.1.2.11), encoded by BK815_RS10425.
- NADPH + H+ + ALCTT <=> NADP + 2,3-Dihydroxy-isovalerate in the cytosol. 2,3-Dihydroxy-3-methylbutanoate:NADP+ oxidoreductase (isomerizing) (EC 1.1.1.86), encoded by BK815_RS00505.
- 2,3-Dihydroxy-isovalerate => H2O + 3-Methyl-2-oxobutanoate in the cytosol. 2,3-Dihydroxy-3-methylbutanoate hydro-lyase (EC 4.2.1.9), encoded by BK815_RS00520 and BK815_RS08235.

Genes: BK815_RS04805, BK815_RS00520, BK815_RS08235, BK815_RS01930, BK815_RS05160, BK815_RS00405, BK815_RS00155, BK815_RS10855, BK815_RS00505, BK815_RS10880, BK815_RS10520, BK815_RS10420, BK815_RS10425

Subsystem: Pantothenate and CoA biosynthesis